One subsystem of v4.1.2 (JBiaggi/GECKO), a genome-scale metabolic model of Yarrowia lipolytica: 3 reactions and 3 genes.

- 5.82277 prot_Q6C3K2 + GDP-alpha-D-mannose + N,N'-diacetylchitobiosyldiphosphodolichol -> beta-D-mannosyldiacetylchitobiosyldiphosphodolichol + GDP in the cytoplasm. beta-1,4 mannosyltransferase (EC 2.4.1.142), encoded by YALI0E34133g. PMID 6368538. KEGG R04502. Reaction included due to orthology with S. cerevisiae gene, added by getModelFromHomology
- 15.8818 prot_Q6C5D6 + CTP + dolichol -> CDP + dolichyl phosphate + H+ in the cytoplasm. dolichol kinase (EC 2.7.1.108), encoded by YALI0E18942g. KEGG R01018. Reaction included due to orthology with S. cerevisiae gene, added by getModelFromHomology
- 40.8161 prot_Q6CA34 [cytoplasm] + dolichyl phosphate [cytoplasm] + GDP-alpha-D-mannose [cytoplasm] -> dolichyl D-mannosyl phosphate [endoplasmic reticulum] + GDP [cytoplasm]. dolichyl-phosphate D-mannosyltransferase (EC 2.4.1.83), encoded by YALI0D06281g. KEGG R01009. Reaction included due to orthology with S. cerevisiae gene

Genes: YALI0E34133g, YALI0E18942g, YALI0D06281g

Subsystem: N-Glycan biosynthesis